docosahexaenoate biosynthesis I (lower eukaryotes) in Thalassiosira pseudonana
Subsystem of phaeogem Thalassiosira pseudonana, a genome-scale metabolic model of Thalassiosira pseudonana. It holds 4 reactions and 7 genes.

- a [glycerolipid](7Z,10Z,13Z,16Z,19Z)-docosapentaenoate + dioxygen + 2 a ferrocytochrome b5 + 2 H+ → a [glycerolipid]-(4Z,7Z,10Z,13Z,16Z,19Z)-docosahexaenoate + 2 a ferricytochrome b5 + 2 H2O in the cytosol. microsomal delta-4 desaturase, encoded by (THAPSDRAFT_32546 and THAPSDRAFT_10501) or (THAPSDRAFT_bd1216).
- (3R,5Z,8Z,11Z,14Z,17Z)-3-hydroxydocosapentaenoyl-CoA → (2E,7Z,10Z,13Z,16Z,19Z)-docosahexaenoyl-CoA + H2O in the cytosol. RXN-13444, encoded by THAPS_6781.
- (2E,7Z,10Z,13Z,16Z,19Z)-docosahexaenoyl-CoA + a reduced two electron carrier → (7Z,10Z,13Z,16Z,19Z)-docosapentaenoyl-CoA + an oxidized electron carrier in the cytosol. RXN-13445, encoded by (THAPSDRAFT_33911) or (THAPSDRAFT_9867).
- CoA + a [glycerolipid]-(5Z,8Z,11Z,14Z,17Z)-icosapentaenoate ⇌ (5Z,8Z,11Z,14Z,17Z)-icosapentaenoyl-CoA + a glycerolipid in the cytosol. RXN-17688, encoded by THAPSDRAFT_31566.

Genes: THAPSDRAFT_32546, THAPSDRAFT_10501, THAPSDRAFT_bd1216, THAPS_6781, THAPSDRAFT_33911, THAPSDRAFT_9867, THAPSDRAFT_31566